Toluene degradation, Aminobenzoate degradation in an organism or community that the file does not name
Subsystem of Automatically generated from KEGG database (eljungqvist/eciGEL), a genome-scale metabolic model of an organism or community that the file does not name. It holds 3 reactions and 2 genes.

1. 4-hydroxybenzaldehyde:NAD+ oxidoreductase, EC 1.2.1.28, 1.2.1.64
   H2O + NAD+ + 4-Hydroxybenzaldehyde => NADH + 2 H+ + 4-Hydroxybenzoate  (cytosol)
   Genes: IB49_05715
   Note: Included by getKEGGModelForOrganism (using HMMs)

2. 4-hydroxybenzaldehyde:NADP+ oxidoreductase, EC 1.2.1.7, 1.2.1.96
   H2O + NADP+ + 4-Hydroxybenzaldehyde => NADPH + 2 H+ + 4-Hydroxybenzoate  (cytosol)
   Genes: IB49_01455
   Note: Included by getKEGGModelForOrganism (using HMMs)

3. Benzaldehyde:NAD+ oxidoreductase, EC 1.2.1.28
   H2O + NAD+ + Benzaldehyde => NADH + 2 H+ + Benzoate  (cytosol)
   Genes: IB49_05715
   Note: Included by getKEGGModelForOrganism (using HMMs)

Genes: IB49_05715, IB49_01455